sucrose degradation II (sucrose synthase) in an organism or community that the file does not name
Subsystem of Gallimonas_sp944367465_corn_gapFilled_adapted (ParkinsonLab/Chicken_microbiome), a genome-scale metabolic model of an organism or community that the file does not name. It holds 9 reactions and 2 genes.

1. alpha-D-Glucose 1-phosphate 1,6-phosphomutase, EC 5.4.2.2, 2.7.5.1
   Glucose-1-phosphate <-> D-glucose-6-phosphate  (cytosol)
   Genes: k141_796_343_1857

2. D-glucose-6-phosphate aldose-ketose-isomerase, EC 5.3.1.9
   D-glucose-6-phosphate <-> D-fructose-6-phosphate  (cytosol)
   Genes: k141_1037_1611_328

3. beta-D-Glucose 6-phosphate ketol-isomerase, EC 5.3.1.9
   beta-D-Glucose 6-phosphate <-> D-fructose-6-phosphate  (cytosol)
   Genes: k141_1037_1611_328

4. alpha-D-Glucose 6-phosphate ketol-isomerase, EC 5.3.1.9
   D-glucose-6-phosphate <-> beta-D-Glucose 6-phosphate  (cytosol)
   Genes: k141_1037_1611_328

5. alpha-D-glucose 1,6-phosphomutase, EC 5.4.2.2, 2.7.5.1
   Glucose-1-phosphate <-> beta-D-Glucose 6-phosphate  (cytosol)
   Genes: k141_796_343_1857

6. D-Ribose 1,5-phosphomutase, EC 5.4.2.2, 2.7.5.1
   Ribose 1-phosphate <-> ribose-5-phosphate  (cytosol)
   Genes: k141_796_343_1857

7. alpha-D-Hexose 1-phosphate 1,6-phosphomutase, EC 5.4.2.2, 2.7.5.1
   alpha-D-Hexose 1-phosphate <-> alpha-D-Hexose 6-phosphate  (cytosol)
   Genes: k141_796_343_1857

8. D-Ribose 1,5-phosphomutase, EC 5.4.2.2, 2.7.5.1
   Ribose 1-phosphate <-> alpha-D-Ribose 5-phosphate  (cytosol)
   Genes: k141_796_343_1857

9. alpha-D-Glucose 6-phosphate ketol-isomerase, EC 5.3.1.9
   6-O-phosphonato-alpha-D-glucopyranose <-> 6-O-phosphonato-beta-D-fructofuranose  (cytosol)
   Genes: k141_1037_1611_328